SRR9220135.asm1 (Gibbons-Lab/2021_microbiome_course_data): Transport (part 1 of 2)
Organism: an organism or community that the file does not name
221 reactions and 260 genes.
The model file names no subsystems; reactions are grouped by the subsystem or pathway that their identifiers have in BiGG, VMH, KEGG or MetaCyc, so a group may be only a fragment of its pathway.

1. 2  hydroxymethyl phenol transport inout via proton symport (2HXMPt6)
   2 Hydroxymethyl phenol [extracellular space] + H+ [extracellular space] <=> 2 Hydroxymethyl phenol [cytosol] + H+ [cytosol]
   MetaNetX MNXR94804

2. 4-hydroxy-L-threonine transport (4HTHRtex)
   4-Hydroxy-L-threonine [extracellular space] <=> 4-Hydroxy-L-threonine [periplasm]
   Genes: k141_106_25 or k141_24_21 or k141_269_1 or k141_273_20
   MetaNetX MNXR95025

3. N-Acetyl-D-glucosamine transport via PEP:Pyr PTS (ACGApts)
   N-Acetyl-D-glucosamine [extracellular space] + Phosphoenolpyruvate [cytosol] => N-Acetyl-D-glucosamine 6-phosphate [cytosol] + Pyruvate [cytosol]
   Genes: k141_284_14 or k141_72_54 or (k141_278_33 and k141_284_14) or (k141_245_44 and k141_278_33 and k141_284_14)
   MetaNetX MNXR95253

4. Galactose transport via PTS (GALpts)
   D-Galactose [extracellular space] + Phosphoenolpyruvate [cytosol] <=> D-Galactose 6-phosphate [cytosol] + Pyruvate [cytosol]
   Genes: k141_115_44 and k141_118_27 and k141_284_14

5. Lactose transport via PEP:Pyr PTS (LACpts)
   Lactose [extracellular space] + Phosphoenolpyruvate [cytosol] <=> Lactose-6-phosphate [cytosol] + Pyruvate [cytosol]
   Genes: k141_115_44 and k141_118_27
   MetaNetX MNXR101001

6. Adenosine transport in via proton symport (ADNt2)
   Adenosine [extracellular space] + H+ [extracellular space] => Adenosine [cytosol] + H+ [cytosol]
   Genes: k141_92_26
   Rhea 29987, 29988; MetaNetX MNXR95461

7. Dipeptide transport via ABC system ala-gln (ALAGLNtr)
   Ala-Gln [extracellular space] + ATP [cytosol] + H2O [cytosol] => ADP [cytosol] + Ala-Gln [cytosol] + H+ [cytosol] + Phosphate [cytosol]
   Genes: k141_255_62

8. Dipeptide transport via ABC system ala-gly (ALAGLYtr)
   L-alanylglycine [extracellular space] + ATP [cytosol] + H2O [cytosol] => ADP [cytosol] + L-alanylglycine [cytosol] + H+ [cytosol] + Phosphate [cytosol]
   Genes: k141_255_62

9. Dipeptide transport via ABC system ala-his (ALAHIStr)
   Ala-His [extracellular space] + ATP [cytosol] + H2O [cytosol] => ADP [cytosol] + Ala-His [cytosol] + H+ [cytosol] + Phosphate [cytosol]
   Genes: k141_255_62

10. Dipeptide transport via ABC system ala-leu (ALALEUt)
   Ala-Leu [extracellular space] + ATP [cytosol] + H2O [cytosol] => ADP [cytosol] + Ala-Leu [cytosol] + H+ [cytosol] + Phosphate [cytosol]
   Genes: k141_255_62

11. Dipeptide transport via ABC system ala-thr (ALATHRtr)
   Ala-L-Thr-L [extracellular space] + ATP [cytosol] + H2O [cytosol] => ADP [cytosol] + Ala-L-Thr-L [cytosol] + H+ [cytosol] + Phosphate [cytosol]
   Genes: k141_255_62

12. L-alanine transport via ABC system (ALAabc)
   L-Alanine [extracellular space] + ATP [cytosol] + H2O [cytosol] => ADP [cytosol] + L-Alanine [cytosol] + H+ [cytosol] + Phosphate [cytosol]
   Genes: k141_115_218 or k141_115_219 or k141_164_73 or k141_245_177 or (k141_220_113 and k141_220_114 and k141_220_115 and k141_220_116)
   MetaNetX MNXR95703

13. Arbutin transport via PEPPyr PTS (ARBTpts)
   Arbutin [extracellular space] + Phosphoenolpyruvate [cytosol] => Arbutin 6-phosphate [cytosol] + Pyruvate [cytosol]
   Genes: k141_284_14 or (k141_284_14 and k141_72_54)
   Rhea 34943, 34944; MetaNetX MNXR95932

14. L-arabinose transport via proton symport (ARBt2r)
   L-Arabinose [extracellular space] + H+ [extracellular space] => L-Arabinose [cytosol] + H+ [cytosol]
   Genes: k141_161_2 or k141_300_32
   MetaNetX MNXR95936

15. L-ascorbate transport via PEP:Pyr PTS (ASCBpts)
   L-Ascorbate [extracellular space] + Phosphoenolpyruvate [cytosol] => L-ascorbate-6-phosphate [cytosol] + Pyruvate [cytosol]
   Genes: k141_284_14 and k141_47_11

16. L asparagine reversible transport via proton symport (ASNt2r)
   L-Asparagine [extracellular space] + H+ [extracellular space] => L-Asparagine [cytosol] + H+ [cytosol]
   Genes: k141_216_24 or k141_277_4 or k141_47_63
   MetaNetX MNXR96066

17. Arsenite transport via diffusion (extracellular to cytoplasm) (ASO3tex_1)
   Arsenite [cytosol] <=> Arsenite [extracellular space]
   Genes: k141_220_178

18. Arsenate transporter (ASO4t)
   Arsenate [cytosol] => Arsenate [extracellular space]
   Genes: k141_220_178

19. L-aspartate transport via ABC system (ASPabc), EC 3.6.3.21
   L-Aspartate [extracellular space] + ATP [cytosol] + H2O [cytosol] => ADP [cytosol] + L-Aspartate [cytosol] + H+ [cytosol] + Phosphate [cytosol]
   Genes: k141_115_218 or k141_115_219 or k141_164_73 or k141_245_177 or (k141_115_218 and k141_115_219) or (k141_278_16 and k141_278_17 and k141_278_18)
   Rhea 29039, 29040; MetaNetX MNXR96103

20. L aspartate reversible transport via proton symport (ASPt2r)
   L-Aspartate [extracellular space] + H+ [extracellular space] => L-Aspartate [cytosol] + H+ [cytosol]
   Genes: k141_216_24 or k141_277_4 or k141_302_12 or k141_47_127 or k141_47_63
   MetaNetX MNXR96106

21. Beta Alanine transport in via proton symport (BALAt2r)
   Beta-Alanine [extracellular space] + H+ [extracellular space] => Beta-Alanine [cytosol] + H+ [cytosol]
   Genes: k141_72_6
   Rhea 29459, 29460; MetaNetX MNXR96212

22. Butanesulfonate transport via ABC system (BUTSabc)
   ATP [cytosol] + Butanesulfonate [extracellular space] + H2O [cytosol] => ADP [cytosol] + Butanesulfonate [cytosol] + H+ [cytosol] + Phosphate [cytosol]
   Genes: k141_24_26 and k141_253_21
   MetaNetX MNXR96350

23. Calcium efflux  via ABC system (CA2abc1), EC 3.6.3.8
   ATP [cytosol] + Calcium [cytosol] + H2O [cytosol] => ADP [cytosol] + Calcium [extracellular space] + H+ [cytosol] + Phosphate [cytosol]
   Genes: k141_232_9
   Rhea 18105, 18106; MetaNetX MNXR96435

24. Calcium transport inout via proton antiporter (CAt4)
   Calcium [cytosol] + H+ [extracellular space] => Calcium [extracellular space] + H+ [cytosol]
   Genes: k141_51_20
   MetaNetX MNXR96437

25. Cytochrome c peroxidase (CCPpp)
   2 Ferrocytochrome c C42H53FeN8O6S2 [cytosol] + Hydrogen peroxide [periplasm] => 2 Ferricytochrome c C42H52FeN8O6S2 [cytosol] + 2 H2O [periplasm]
   Genes: k141_144_2

26. Cadmium transport out via ABC system (CD2abc1), EC 3.6.3.3, 3.6.3.46
   ATP [cytosol] + Cadmium [cytosol] + H2O [cytosol] => ADP [cytosol] + Cadmium [extracellular space] + H+ [cytosol] + Phosphate [cytosol]
   Genes: k141_220_128 or k141_265_33
   Rhea 12132, 12133; MetaNetX MNXR96495

27. Cellobiose transport via ATP transporter (CELLBabc)
   ATP [cytosol] + Cellobiose [extracellular space] + H2O [cytosol] => ADP [cytosol] + Cellobiose [cytosol] + H+ [cytosol] + Phosphate [cytosol]
   Genes: k141_197_5 and k141_281_44
   MetaNetX MNXR96587

28. Choline sulfate transport in via ABC system (CHOLSabc_1)
   ATP [cytosol] + Choline sulfate [extracellular space] + H2O [cytosol] => ADP [cytosol] + Choline sulfate [cytosol] + H+ [cytosol] + Phosphate [cytosol]
   Genes: k141_67_13 and k141_67_14
   MetaNetX MNXR96706

29. L-carnitine transport via ABC system (CRNabc)
   ATP [cytosol] + L-Carnitine [extracellular space] + H2O [cytosol] => ADP [cytosol] + L-Carnitine [cytosol] + H+ [cytosol] + Phosphate [cytosol]
   Genes: k141_67_14 or (k141_67_13 and k141_67_14)
   Rhea 38719, 38720; MetaNetX MNXR96905

30. Crotonobetaine transport in via ABC system (CTBTabc)
   ATP [cytosol] + Crotonobetaine [extracellular space] + H2O [cytosol] => ADP [cytosol] + Crotonobetaine [cytosol] + H+ [cytosol] + Phosphate [cytosol]
   Genes: k141_67_14 or (k141_67_13 and k141_67_14)
   MetaNetX MNXR96938

31. L-cysteine transport via ABC system (CYSabc), EC 3.6.3.21
   ATP [cytosol] + L-Cysteine [extracellular space] + H2O [cytosol] => ADP [cytosol] + L-Cysteine [cytosol] + H+ [cytosol] + Phosphate [cytosol]
   Genes: k141_115_218 or k141_115_219 or k141_164_73 or k141_245_177 or (k141_115_219 and k141_73_16)
   Rhea 29783, 29784; MetaNetX MNXR97025

32. Cytidine transport in via proton symport (CYTDt2)
   Cytidine [extracellular space] + H+ [extracellular space] => Cytidine [cytosol] + H+ [cytosol]
   Genes: k141_192_18 or k141_216_29 or k141_92_26
   Rhea 29983, 29984; MetaNetX MNXR97044

33. Major Facilitator(MFS) TCDB:2.A.1.14.6 (Clt)
   Chloride [extracellular space] <=> Chloride [cytosol]
   Genes: k141_153_20
   Rhea 29823, 29824; MetaNetX MNXR96797

34. D-alanine transport via proton symport (DALAt2r)
   D-Alanine [extracellular space] + H+ [extracellular space] => D-Alanine [cytosol] + H+ [cytosol]
   Genes: k141_160_3 or k141_28_12 or k141_99_31
   Rhea 28903, 28904; MetaNetX MNXR97135

35. Dodecanoate transport via proton symport (DDCAt2pp)
   Dodecanoate (n-C12:0) [periplasm] + H+ [periplasm] => Dodecanoate (n-C12:0) [cytosol] + H+ [cytosol]
   Genes: k141_174_13
   MetaNetX MNXR97210

36. Dihydroxyacetone transport via facilitated diffusion (DHAt)
   Dihydroxyacetone [extracellular space] <=> Dihydroxyacetone [cytosol]
   Genes: k141_7_29
   MetaNetX MNXR97367

37. Dipeptide transport via ABC system  ala asp (DIPEPabc1)
   Ala L asp L [extracellular space] + ATP [cytosol] + H2O [cytosol] => ADP [cytosol] + Ala L asp L [cytosol] + H+ [cytosol] + Phosphate [cytosol]
   Genes: k141_255_62 or (k141_197_6 and k141_197_7 and k141_197_8 and k141_281_73)
   Rhea 37263, 37264; MetaNetX MNXR97467

38. Dipeptide transport via ABC system  gly glu (DIPEPabc10)
   ATP [cytosol] + Gly glu L [extracellular space] + H2O [cytosol] => ADP [cytosol] + Gly glu L [cytosol] + H+ [cytosol] + Phosphate [cytosol]
   Genes: k141_255_62 or (k141_197_6 and k141_197_7 and k141_197_8 and k141_281_73)
   MetaNetX MNXR97468

39. Dipeptide transport via ABC system  met ala (DIPEPabc12)
   ATP [cytosol] + H2O [cytosol] + Met L ala L C8H16N2O3S [extracellular space] => ADP [cytosol] + H+ [cytosol] + Met L ala L C8H16N2O3S [cytosol] + Phosphate [cytosol]
   Genes: k141_255_62 or (k141_197_6 and k141_197_7 and k141_197_8 and k141_281_73)
   MetaNetX MNXR97470

40. Dipeptide transport via ABC system  gly asp (DIPEPabc13)
   ATP [cytosol] + Gly asp L [extracellular space] + H2O [cytosol] => ADP [cytosol] + Gly asp L [cytosol] + H+ [cytosol] + Phosphate [cytosol]
   Genes: k141_255_62 or (k141_197_6 and k141_197_7 and k141_197_8 and k141_281_73)
   MetaNetX MNXR142734

41. Dipeptide transport via ABC system  gly pro L (DIPEPabc14)
   ATP [cytosol] + Gly pro L C7H12N2O3 [extracellular space] + H2O [cytosol] => ADP [cytosol] + Gly pro L C7H12N2O3 [cytosol] + H+ [cytosol] + Phosphate [cytosol]
   Genes: k141_255_62 or (k141_197_6 and k141_197_7 and k141_197_8 and k141_281_73)
   MetaNetX MNXR97472

42. Dipeptide transport via ABC system  cgly (DIPEPabc15)
   ATP [cytosol] + Cys Gly [extracellular space] + H2O [cytosol] => ADP [cytosol] + Cys Gly [cytosol] + H+ [cytosol] + Phosphate [cytosol]
   Genes: k141_255_62 or (k141_197_6 and k141_197_7 and k141_197_8 and k141_281_73)
   MetaNetX MNXR96656

43. Dipeptide transport via ABC system  ala glu (DIPEPabc3)
   Ala L glu L [extracellular space] + ATP [cytosol] + H2O [cytosol] => ADP [cytosol] + Ala L glu L [cytosol] + H+ [cytosol] + Phosphate [cytosol]
   Genes: k141_255_62 or (k141_197_6 and k141_197_7 and k141_197_8 and k141_281_73)
   MetaNetX MNXR97474

44. Dipeptide transport via ABC system  gly asn (DIPEPabc8)
   ATP [cytosol] + Gly asn L [extracellular space] + H2O [cytosol] => ADP [cytosol] + Gly asn L [cytosol] + H+ [cytosol] + Phosphate [cytosol]
   Genes: k141_255_62 or (k141_197_6 and k141_197_7 and k141_197_8 and k141_281_73)
   MetaNetX MNXR97479

45. 5-Deoxy-D-ribose transport by diffusion (DRIBtex_1)
   5'-deoxyribose [cytosol] => 5'-deoxyribose [extracellular space]

46. S-methyl-5-thio-D-ribose 1-phosphate transport via diffusion (DRU1Ptex)
   5-Methylthio-5-deoxy-D-ribulose 1-phosphate [cytosol] => 5-Methylthio-5-deoxy-D-ribulose 1-phosphate [extracellular space]

47. D-serine transport via proton symport (DSERt2)
   H+ [extracellular space] + D-Serine [extracellular space] => H+ [cytosol] + D-Serine [cytosol]
   Genes: k141_160_3 or k141_28_12 or k141_99_31
   MetaNetX MNXR97798

48. 1-deoxy-d-xyluose transport (DXYLUDtex)
   1-deoxy-D-xylulose [extracellular space] <=> 1-deoxy-D-xylulose [periplasm]
   Genes: k141_106_25 or k141_24_21 or k141_269_1 or k141_273_20
   Rhea 28446, 28447; MetaNetX MNXR97833

49. Ethanolamine transport inout via proton symport (ETHAt6)
   Ethanolamine [extracellular space] + H+ [extracellular space] => Ethanolamine [cytosol] + H+ [cytosol]
   Genes: k141_284_40
   MetaNetX MNXR97975

50. Ethanesulfonate transport via ABC system (ETHSabc)
   ATP [cytosol] + Ethanesulfonate [extracellular space] + H2O [cytosol] => ADP [cytosol] + Ethanesulfonate [cytosol] + H+ [cytosol] + Phosphate [cytosol]
   Genes: k141_24_26 and k141_253_21
   MetaNetX MNXR97977

51. Iron (II) transport via ABC system (FE2abc)
   ATP [cytosol] + Fe2+ [extracellular space] + H2O [cytosol] => ADP [cytosol] + Fe2+ [cytosol] + H+ [cytosol] + Phosphate [cytosol]
   Genes: k141_220_68 or k141_48_48 or (k141_211_38 and k141_48_50) or (k141_211_38 and k141_211_40 and k141_48_50) or (k141_211_40 and k141_96_4 and k141_96_5 and k141_96_6)
   MetaNetX MNXR99504

52. Iron transport from ferric-dicitrate via ABC system (FE3DCITabc)
   ATP [cytosol] + Fe(III)dicitrate [extracellular space] + H2O [cytosol] => ADP [cytosol] + 2 Citrate [cytosol] + Iron (Fe3+) [cytosol] + H+ [cytosol] + Phosphate [cytosol]
   Genes: k141_211_38 and k141_48_50

53. Ferric iron uptake, plasma membrane (FE3t)
   Iron (Fe3+) [extracellular space] <=> Iron (Fe3+) [cytosol]
   Genes: (k141_178_10 and k141_245_117) or (k141_245_116 and k141_245_117)
   Rhea 34971, 34972; MetaNetX MNXR99522

54. Iron (III) transport via ABC system (FE3abc), EC 3.6.3.30
   ATP [cytosol] + Iron (Fe3+) [extracellular space] + H2O [cytosol] => ADP [cytosol] + Iron (Fe3+) [cytosol] + H+ [cytosol] + Phosphate [cytosol]
   Genes: k141_154_10 or k141_154_11 or k141_19_34 or k141_211_40 or k141_264_11 or (k141_154_10 and k141_154_11) or (k141_154_10 and k141_19_33) or (k141_154_11 and k141_19_34) or (k141_19_33 and k141_19_34)
   Rhea 12332, 12333; MetaNetX MNXR99525

55. Iron  III  dicitrate transport via ABC system (FEDCabc)
   ATP [cytosol] + 2 Citrate [extracellular space] + Iron (Fe3+) [extracellular space] + H2O [cytosol] => ADP [cytosol] + 2 Citrate [cytosol] + Iron (Fe3+) [cytosol] + H+ [cytosol] + Phosphate [cytosol]
   Genes: k141_154_10 or k141_96_3 or (k141_154_10 and k141_154_11) or (k141_19_33 and k141_19_34) or (k141_48_49 and k141_96_4 and k141_96_6)
   MetaNetX MNXR99538

56. Formate transport in via proton symport (FORt2)
   Formate [extracellular space] + H+ [extracellular space] => Formate [cytosol] + H+ [cytosol]
   Genes: k141_151_35 or k141_49_5
   MetaNetX MNXR99621

57. D-fructose transport via PEP:Pyr PTS (FRUpts)
   D-Fructose [extracellular space] + Phosphoenolpyruvate [cytosol] => D-Fructose 1-phosphate [cytosol] + Pyruvate [cytosol]
   Genes: k141_92_23 or (k141_115_124 and k141_284_14) or (k141_115_125 and k141_284_14) or (k141_115_126 and k141_284_14) or (k141_115_126 and k141_91_36) or (k141_17_9 and k141_91_38) or (k141_284_14 and k141_92_23) or (k141_7_54 and k141_7_55) or (k141_17_7 and k141_17_8 and k141_17_9) or (k141_115_124 and k141_115_125 and k141_115_126 and k141_284_14) or (k141_115_124 and k141_115_126 and k141_45_3 and k141_91_36) or (k141_17_7 and k141_17_8 and k141_45_2 and k141_91_35)
   MetaNetX MNXR99661

58. D-fructose transport in via proton symport (periplasm) (FRUt3)
   D-Fructose [periplasm] + H+ [periplasm] => D-Fructose [cytosol] + H+ [cytosol]
   Genes: k141_281_40
   MetaNetX MNXR99664

59. Fumarate reversible transport via symport (FUMt2r)
   Fumarate [extracellular space] + H+ [extracellular space] => Fumarate [cytosol] + H+ [cytosol]
   Genes: k141_115_10 or k141_304_8
   MetaNetX MNXR99713

60. D-galactonate transport via proton symport, reversible (GALCTNt2r)
   D-Galactonate [extracellular space] + H+ [extracellular space] => D-Galactonate [cytosol] + H+ [cytosol]
   Genes: k141_7_67
   Rhea 29835, 29836; MetaNetX MNXR99960

61. Galactarate transport in via proton symport (GALCTRt2)
   D Galactarate [extracellular space] + H+ [extracellular space] => D Galactarate [cytosol] + H+ [cytosol]
   Genes: k141_300_87
   MetaNetX MNXR99962

62. Galactitol transport via PEP:Pyr PTS (GALTpts)
   Galactitol [extracellular space] + Phosphoenolpyruvate [cytosol] => Galactitol 1-phosphate [cytosol] + Pyruvate [cytosol]
   Genes: k141_284_14 or (k141_203_1 and k141_220_145) or (k141_220_145 and k141_284_14) or (k141_203_1 and k141_220_143 and k141_220_145)
   MetaNetX MNXR100018

63. D-galacturonate transport via proton symport, reversible (GALURt2r)
   D-Galacturonate [extracellular space] + H+ [extracellular space] => D-Galacturonate [cytosol] + H+ [cytosol]
   Genes: k141_172_2
   MetaNetX MNXR100020

64. D-galactose transport via ABC system (GALabc), EC 3.6.3.17
   ATP [cytosol] + D-Galactose [extracellular space] + H2O [cytosol] => ADP [cytosol] + D-Galactose [cytosol] + H+ [cytosol] + Phosphate [cytosol]
   Genes: k141_216_17 or (k141_264_10 and k141_264_8 and k141_264_9)
   MetaNetX MNXR100023

65. D galactose transport in via proton symport (GALt2)
   D-Galactose [extracellular space] + H+ [extracellular space] => D-Galactose [cytosol] + H+ [cytosol]
   Genes: k141_115_83 or k141_300_32 or k141_300_75 or k141_308_66
   Rhea 29019, 29020; MetaNetX MNXR100026

66. D-glucosamine transport via PEP:Pyr PTS (GAMpts)
   D-Glucosamine [extracellular space] + Phosphoenolpyruvate [cytosol] => D-Glucosamine 6-phosphate [cytosol] + Pyruvate [cytosol]
   Genes: k141_232_11 or k141_284_14 or k141_72_54 or (k141_278_33 and k141_284_14)
   MetaNetX MNXR100034

67. Gamma butyrobetaine transport in via ABC system (GBBTNabc)
   ATP [cytosol] + Gamma-butyrobetaine [extracellular space] + H2O [cytosol] => ADP [cytosol] + Gamma-butyrobetaine [cytosol] + H+ [cytosol] + Phosphate [cytosol]
   Genes: k141_67_13 and k141_67_14
   MetaNetX MNXR100052

68. D-gluconate transport via proton symport, reversible (GLCNt2r)
   D-Gluconate [extracellular space] + H+ [extracellular space] => D-Gluconate [cytosol] + H+ [cytosol]
   Genes: k141_220_73 or k141_72_82
   Rhea 28831, 28832; MetaNetX MNXR100209

69. D-glucuronate transport via proton symport, reversible (GLCURt2r)
   D-Glucuronate [extracellular space] + H+ [extracellular space] => D-Glucuronate [cytosol] + H+ [cytosol]
   Genes: k141_172_2 or k141_72_121
   Rhea 28955, 28956; MetaNetX MNXR100234

70. D-glucose transport via ABC system (GLCabc), EC 3.6.3.17
   ATP [cytosol] + D-Glucose [extracellular space] + H2O [cytosol] => ADP [cytosol] + D-Glucose [cytosol] + H+ [cytosol] + Phosphate [cytosol]
   Genes: k141_220_109 or (k141_264_8 and k141_281_64) or (k141_220_108 and k141_220_110 and k141_264_8) or (k141_264_10 and k141_264_8 and k141_264_9)
   MetaNetX MNXR100236

71. D-glucose transport via PEP:Pyr PTS (GLCpts)
   D-Glucose [extracellular space] + Phosphoenolpyruvate [cytosol] => D-Glucose 6-phosphate [cytosol] + Pyruvate [cytosol]
   Genes: k141_72_54 or (k141_115_124 and k141_284_14) or (k141_115_125 and k141_284_14) or (k141_115_126 and k141_284_14) or (k141_245_44 and k141_284_14) or (k141_278_33 and k141_284_14) or (k141_284_15 and k141_300_59) or (k141_245_44 and k141_255_76 and k141_284_14)
   MetaNetX MNXR100237

72. L-glutamine transport via ABC system (GLNabc), EC 3.6.3.21
   ATP [cytosol] + L-Glutamine [extracellular space] + H2O [cytosol] => ADP [cytosol] + L-Glutamine [cytosol] + H+ [cytosol] + Phosphate [cytosol]
   Genes: k141_115_218 or k141_115_219 or k141_164_73 or k141_245_177 or k141_53_5 or (k141_164_71 and k141_53_5) or (k141_164_72 and k141_164_73) or (k141_278_16 and k141_73_18) or (k141_115_219 and k141_115_221 and k141_164_73) or (k141_115_219 and k141_164_71 and k141_164_72 and k141_46_1)
   Rhea 29895, 29896; MetaNetX MNXR100258

73. Glucan transport via ATP transporter (GLUCAN2abc)
   ATP [cytosol] + Beta-1,3/1,4-glucan (Barley, n=6, Glc beta1->3,4 Glc) [extracellular space] + H2O [cytosol] => ADP [cytosol] + Beta-1,3/1,4-glucan (Barley, n=6, Glc beta1->3,4 Glc) [cytosol] + H+ [cytosol] + Phosphate [cytosol]
   Genes: k141_92_11
   MetaNetX MNXR100279

74. Glucan transport via ATP transporter (GLUCANabc)
   ATP [cytosol] + Beta-1,3/1,4-glucan (Barley, n=4, Glc beta1->3,4 Glc) [extracellular space] + H2O [cytosol] => ADP [cytosol] + Beta-1,3/1,4-glucan (Barley, n=4, Glc beta1->3,4 Glc) [cytosol] + H+ [cytosol] + Phosphate [cytosol]
   Genes: k141_92_11
   MetaNetX MNXR100280

75. L-glutamate transport via ABC system (GLUabc), EC 3.6.3.21
   ATP [cytosol] + L-Glutamate [extracellular space] + H2O [cytosol] => ADP [cytosol] + L-Glutamate [cytosol] + H+ [cytosol] + Phosphate [cytosol]
   Genes: k141_115_218 or k141_115_219 or k141_164_73 or k141_245_177 or (k141_115_218 and k141_115_219) or (k141_164_72 and k141_164_73) or (k141_278_16 and k141_278_17 and k141_278_18)
   Rhea 29035, 29036; MetaNetX MNXR100299

76. L glutamate transport via proton symport  reversible (GLUt2r)
   L-Glutamate [extracellular space] + H+ [extracellular space] => L-Glutamate [cytosol] + H+ [cytosol]
   Genes: k141_115_83 or k141_216_24 or k141_302_12 or k141_47_127
   MetaNetX MNXR100300

77. Na+/glutamate symport (GLUt4)
   L-Glutamate [extracellular space] + Sodium [extracellular space] => L-Glutamate [cytosol] + Sodium [cytosol]
   Genes: k141_115_37 or k141_214_20 or k141_302_12 or k141_47_127
   Rhea 29031, 29032; MetaNetX MNXR100285

78. Glycerol 3 phosphate transport in via proton symport (GLY3Pt2)
   Glycerol 3-phosphate [extracellular space] + H+ [extracellular space] => Glycerol 3-phosphate [cytosol] + H+ [cytosol]
   Genes: k141_106_54
   MetaNetX MNXR100309

79. Glycine betaine transport via ABC system (GLYBabc)
   ATP [cytosol] + Glycine betaine [extracellular space] + H2O [cytosol] => ADP [cytosol] + Glycine betaine [cytosol] + H+ [cytosol] + Phosphate [cytosol]
   Genes: k141_67_14 or (k141_67_13 and k141_67_14) or (k141_72_22 and k141_72_23) or (k141_67_14 and k141_67_16 and k141_72_22)
   Rhea 32783, 32784; MetaNetX MNXR100314

80. Glycine betaine transport via proton symport, reversible (GLYBt2r)
   Glycine betaine [extracellular space] + H+ [extracellular space] => Glycine betaine [cytosol] + H+ [cytosol]
   Genes: k141_254_2
   MetaNetX MNXR100315

81. Sn-Glycerol 3-phosphate transport via ABC system (GLYC3Pabc), EC 3.6.3.20
   ATP [cytosol] + Glycerol 3-phosphate [extracellular space] + H2O [cytosol] => ADP [cytosol] + Glycerol 3-phosphate [cytosol] + H+ [cytosol] + Phosphate [cytosol]
   Genes: (k141_220_108 and k141_220_109) or (k141_220_110 and k141_220_111)
   Rhea 21668, 21669; MetaNetX MNXR100320

82. Glycerol-3-phosphate : phosphate antiporter (GLYC3Pt6)
   Glycerol 3-phosphate [extracellular space] + Phosphate [cytosol] => Glycerol 3-phosphate [cytosol] + Phosphate [extracellular space]
   Genes: k141_106_54 or k141_161_21 or k141_38_8
   Rhea 29015, 29016; MetaNetX MNXR100321

83. Gly-Cys ABC transporters (GLYCYSabc)
   ATP [cytosol] + Gly-Cys [extracellular space] + H2O [cytosol] => ADP [cytosol] + Gly-Cys [cytosol] + Phosphate [cytosol]
   Genes: k141_255_62

84. Dipeptide transport via ABC system gly-gln (GLYGLNtr)
   ATP [cytosol] + Gly-Gln [extracellular space] + H2O [cytosol] => ADP [cytosol] + Gly-Gln [cytosol] + H+ [cytosol] + Phosphate [cytosol]
   Genes: k141_255_62

85. Tripeptide transport (GLYGLYGLNtr)
   ATP [cytosol] + Glycine-glycine-glutamine tripeptide [extracellular space] + H2O [cytosol] => ADP [cytosol] + Glycine-glycine-glutamine tripeptide [cytosol] + H+ [cytosol] + Phosphate [cytosol]
   Genes: k141_255_62

86. Gly-Leu ABC transporters (GLYLEUtr)
   ATP [cytosol] + Gly-Leu [extracellular space] + H2O [cytosol] => ADP [cytosol] + Gly-Leu [cytosol] + Phosphate [cytosol]
   Genes: k141_255_62

87. Dipeptide transport via ABC system gly-met (GLYMETtr)
   ATP [cytosol] + Gly-Met [extracellular space] + H2O [cytosol] => ADP [cytosol] + Gly-Met [cytosol] + H+ [cytosol] + Phosphate [cytosol]
   Genes: k141_255_62

88. Gly-Phe ABC transporters (GLYPHEtr)
   ATP [cytosol] + Gly-Phe [extracellular space] + H2O [cytosol] => ADP [cytosol] + Gly-Phe [cytosol] + Phosphate [cytosol]
   Genes: k141_255_62

89. Gly-Try ABC transporters (GLYTYRabc)
   ATP [cytosol] + Gly-Tyr [extracellular space] + H2O [cytosol] => ADP [cytosol] + Gly-Tyr [cytosol] + Phosphate [cytosol]
   Genes: k141_255_62

90. Glycine transport via ABC system (GLYabcpp)
   ATP [cytosol] + Glycine [periplasm] + H2O [cytosol] => ADP [cytosol] + Glycine [cytosol] + H+ [cytosol] + Phosphate [cytosol]
   Genes: (k141_220_113 and k141_220_114 and k141_220_115) or (k141_46_1 and k141_46_2 and k141_46_3 and k141_46_4)
   MetaNetX MNXR100367

91. Glutathione transport (GTHRDt2_1)
   ATP [cytosol] + Reduced glutathione [extracellular space] + H2O [cytosol] => ADP [cytosol] + Reduced glutathione [cytosol] + H+ [cytosol] + Phosphate [cytosol]
   Genes: (k141_115_218 and k141_115_219) or (k141_115_219 and k141_73_16) or (k141_164_50 and k141_197_7) or (k141_164_47 and k141_164_50 and k141_281_44 and k141_281_45) or (k141_164_47 and k141_164_50 and k141_281_45 and k141_92_11) or (k141_164_50 and k141_220_138 and k141_281_44 and k141_281_45) or (k141_164_50 and k141_220_138 and k141_281_45 and k141_92_11) or (k141_164_50 and k141_281_43 and k141_281_44 and k141_281_45) or (k141_164_50 and k141_281_43 and k141_281_45 and k141_92_11)

92. H2s transport (diffusion) (H2St1)
   Hydrogen sulfide [cytosol] <=> Hydrogen sulfide [extracellular space]
   Genes: none (spontaneous)
   MetaNetX MNXR100494

93. Hexadecanoate transport via proton symport (HDCAt2pp)
   H+ [periplasm] + Hexadecanoate (n-C16:0) [periplasm] => H+ [cytosol] + Hexadecanoate (n-C16:0) [cytosol]
   Genes: k141_73_55
   MetaNetX MNXR100583

94. Heme transport via ABC system (HEMEti), EC 3.6.3.41
   ATP [cytosol] + H2O [cytosol] + Protoheme [extracellular space] => ADP [cytosol] + H+ [cytosol] + Protoheme [cytosol] + Phosphate [cytosol]
   Genes: k141_106_10 or k141_96_6 or (k141_96_5 and k141_96_6)
   Rhea 19261, 19262; MetaNetX MNXR100597

95. Hexanesulfonate transport via ABC system (HEXSabc)
   ATP [cytosol] + H2O [cytosol] + Hexanesulfonate [extracellular space] => ADP [cytosol] + H+ [cytosol] + Hexanesulfonate [cytosol] + Phosphate [cytosol]
   Genes: k141_24_26 and k141_253_21
   MetaNetX MNXR100620

96. Mercury transport (HGt)
   Mercury charged 2 [extracellular space] <=> Mercury charged 2 [cytosol]
   Rhea 32815, 32816; MetaNetX MNXR100625

97. L-histidine transport via ABC system (HISabc), EC 3.6.3.21
   ATP [cytosol] + H2O [cytosol] + L-Histidine [extracellular space] => ADP [cytosol] + H+ [cytosol] + L-Histidine [cytosol] + Phosphate [cytosol]
   Genes: k141_115_218 or k141_115_219 or k141_164_73 or k141_245_177 or k141_73_16 or k141_73_17 or k141_73_18 or k141_73_20
   Rhea 29891, 29892; MetaNetX MNXR100644

98. L histidine reversible transport via proton symport (HISt2r)
   H+ [extracellular space] + L-Histidine [extracellular space] => H+ [cytosol] + L-Histidine [cytosol]
   Genes: k141_216_24
   Rhea 37047, 37048; MetaNetX MNXR100645

99. Hydroxymethl pyrimidine phosphate ABC transport (HMPPtr)
   4-Amino-5-hydroxymethyl-2-methylpyrimidine [extracellular space] + ATP [cytosol] + H2O [cytosol] => 4-Amino-5-hydroxymethyl-2-methylpyrimidine [cytosol] + ADP [cytosol] + H+ [cytosol] + Phosphate [cytosol]
   Genes: k141_164_62

100. Ydroxyphenylacetate transport in via proton symporter (HPACt2r)
   4-Hydroxyphenylacetate [extracellular space] + H+ [extracellular space] => 4-Hydroxyphenylacetate [cytosol] + H+ [cytosol]
   Genes: k141_106_42
   MetaNetX MNXR95020

101. Hydroquinone transport inout via proton symport (HQNt6)
   H+ [extracellular space] + Hydroquinone [extracellular space] <=> H+ [cytosol] + Hydroquinone [cytosol]
   MetaNetX MNXR100703

102. L-isoleucine transport via ABC system (ILEabc)
   ATP [cytosol] + H2O [cytosol] + L-Isoleucine [extracellular space] => ADP [cytosol] + H+ [cytosol] + L-Isoleucine [cytosol] + Phosphate [cytosol]
   Genes: k141_115_218 or k141_115_219 or k141_164_73 or k141_245_177 or (k141_220_113 and k141_220_114 and k141_220_115 and k141_220_116)
   Rhea 29819, 29820; MetaNetX MNXR100821

103. L isoleucine reversible transport via proton symport (ILEt2r)
   H+ [extracellular space] + L-Isoleucine [extracellular space] => H+ [cytosol] + L-Isoleucine [cytosol]
   Genes: k141_279_15
   MetaNetX MNXR100822

104. Inositol transport in via ABC transport (INSTabc)
   ATP [cytosol] + H2O [cytosol] + Myo-Inositol [extracellular space] => ADP [cytosol] + H+ [cytosol] + Myo-Inositol [cytosol] + Phosphate [cytosol]
   Genes: k141_281_64
   MetaNetX MNXR100846

105. Inositol transport in via proton symport (INSTt2)
   H+ [extracellular space] + Myo-Inositol [extracellular space] => H+ [cytosol] + Myo-Inositol [cytosol]
   Genes: k141_17_16 or k141_300_32 or k141_308_66
   MetaNetX MNXR100841

106. Inosine transport in via proton symport (INSt2)
   H+ [extracellular space] + Inosine [extracellular space] => H+ [cytosol] + Inosine [cytosol]
   Genes: k141_192_18
   Rhea 29963, 29964; MetaNetX MNXR100850

107. Isethionate transport via ABC system (ISTNTabc)
   ATP [cytosol] + H2O [cytosol] + Isethionate [extracellular space] => ADP [cytosol] + H+ [cytosol] + Isethionate [cytosol] + Phosphate [cytosol]
   Genes: k141_24_26 and k141_253_21
   MetaNetX MNXR100880

108. Lactose transport via ABC system (import) (LCTSabc)
   ATP [cytosol] + H2O [cytosol] + Lactose [extracellular space] => ADP [cytosol] + H+ [cytosol] + Lactose [cytosol] + Phosphate [cytosol]
   Genes: k141_220_109 or k141_281_44 or (k141_220_109 and k141_220_110)
   MetaNetX MNXR101024

109. L-leucine transport via ABC system (LEUabc)
   ATP [cytosol] + H2O [cytosol] + L-Leucine [extracellular space] => ADP [cytosol] + H+ [cytosol] + L-Leucine [cytosol] + Phosphate [cytosol]
   Genes: k141_115_218 or k141_115_219 or k141_164_73 or k141_245_177 or (k141_220_113 and k141_220_114 and k141_220_115 and k141_220_116)
   Rhea 29807, 29808; MetaNetX MNXR101054

110. L-leucine transport in via sodium symport (LEUt4rpp)
   L-Leucine [periplasm] + Sodium [periplasm] <=> L-Leucine [cytosol] + Sodium [cytosol]
   Genes: k141_279_15
   Rhea 29263, 29264; MetaNetX MNXR101056

111. L leucine reversible transport via proton symport (LEUt2r)
   H+ [extracellular space] + L-Leucine [extracellular space] => H+ [cytosol] + L-Leucine [cytosol]
   Genes: k141_279_15
   MetaNetX MNXR101055

112. Lipoate transport via proton symport (LIPOPBt)
   H+ [extracellular space] + Lipoate [extracellular space] => H+ [cytosol] + Lipoate [cytosol]
   Genes: k141_160_26

113. Laminoribiose transport via ABC-transporter (LMN2abc)
   ATP [cytosol] + H2O [cytosol] + Laminaribiose [extracellular space] => ADP [cytosol] + H+ [cytosol] + Laminaribiose [cytosol] + Phosphate [cytosol]
   Genes: (k141_197_5 and k141_281_44) or (k141_264_10 and k141_264_8 and k141_264_9)
   MetaNetX MNXR101099